Cardiolipin Biosynthesis CL(i-13:0/a-21:0/i-22:0/i-14:0) (SMP0056532, PW057450)

Organism: Homo sapiens
Category: Disease

Description
Cardiolipin (CL) is an important component of the inner mitochondrial membrane where it constitutes about 20% of the total lipid composition. It is essential for the optimal function of numerous enzymes that are involved in mitochondrial energy metabolism. (Wikipedia) Cardiolipin biosynthesis occurs mainly in the mitochondria, but there also exists an alternative synthesis route for CDP-diacylglycerol that takes place in the endoplasmic reticulum. This second route may supplement this pathway. All membrane-localized enzymes are coloured dark green in the image. First, dihydroxyacetone phosphate (or glycerone phosphate) from glycolysis is used by the cytosolic enzyme glycerol-3-phosphate dehydrogenase [NAD(+)] to synthesize sn-glycerol 3-phosphate. Second, the mitochondrial outer membrane enzyme glycerol-3-phosphate acyltransferase esterifies an acyl-group to the sn-1 position of sn-glycerol 3-phosphate to form 1-acyl-sn-glycerol 3-phosphate (lysophosphatidic acid or LPA). Third, the enzyme 1-acyl-sn-glycerol-3-phosphate acyltransferase converts LPA into phosphatidic acid (PA or 1,2-diacyl-sn-glycerol 3-phosphate) by esterifying an acyl-group to the sn-2 position of the glycerol backbone. PA is then transferred to the inner mitochondrial membrane to continue cardiolipin synthesis. Fourth, magnesium-dependent phosphatidate cytidylyltransferase catalyzes the conversion of PA into CDP-diacylglycerol. Fifth, CDP-diacylglycerol--glycerol-3-phosphate 3-phosphatidyltransferase synthesizes phosphatidylglycerophosphate (PGP). Sixth, phosphatidylglycerophosphatase and protein-tyrosine phosphatase dephosphorylates PGP to form phosphatidylglycerol (PG). Last, cardiolipin synthase catalyzes the synthesis of cardiolipin by transferring a phosphatidyl group from a second CDP-diacylglycerol to PG. It requires a divalent metal cation cofactor. Newly synthesized cardiolipins undergo remodeling, a process carried out by the enzyme tafazzin. A mutated tafazzin gene disrupts this post-synthetic remodeling and causes Barth syndrome (BTHS), an X-linked human disease (PMID: 16973164). BTHS patients seem to lack acyl specificity and consequently, many potential cardiolipin species can exist (PMID: 16226238).

Reactions
1. NADH + Dihydroxyacetone phosphate + Hydrogen Ion => NAD + Glycerol 3-phosphate; catalyst: Glycerol-3-phosphate dehydrogenase [NAD(+)], cytoplasmic (GPD1)
2. Isotridecanoyl-CoA + Glycerol 3-phosphate => Coenzyme A + LPA(i-13:0/0:0); catalyst: Glycerol-3-phosphate acyltransferase 1, mitochondrial (GPAM)
3. LPA(i-13:0/0:0) + Anteisoheneicosanoyl-CoA => Coenzyme A + PA(i-13:0/a-21:0); catalyst: 1-acyl-sn-glycerol-3-phosphate acyltransferase epsilon (AGPAT5)
4. Cytidine triphosphate + PA(i-13:0/a-21:0) => Pyrophosphate + CDP-DG(i-13:0/a-21:0); catalyst: Phosphatidate cytidylyltransferase 2 (CDS2); EC 2.7.7.41
5. CDP-DG(i-13:0/a-21:0) + Glycerol 3-phosphate => Cytidine monophosphate + PGP(i-13:0/a-21:0); catalyst: CDP-diacylglycerol--glycerol-3-phosphate 3-phosphatidyltransferase, mitochondrial (PGS1); EC 2.7.8.5
6. PGP(i-13:0/a-21:0) + Water => PG(i-13:0/a-21:0) + Phosphate; catalyst: Phosphatidylglycerophosphatase and protein-tyrosine phosphatase 1 (PTPMT1)
7. CDP-DG(i-22:0/i-14:0) + PG(i-13:0/a-21:0) => Cytidine monophosphate + CL(i-13:0/a-21:0/i-22:0/i-14:0); catalyst: Cardiolipin synthase (CRLS1)

Linked pathways
Glycolysis via Dihydroxyacetone phosphate

Proteins
Phosphatidate cytidylyltransferase 2 (CDS2, O95674); Cardiolipin synthase (CRLS1, Q9UJA2); CDP-diacylglycerol--glycerol-3-phosphate 3-phosphatidyltransferase, mitochondrial (PGS1, Q32NB8); Glycerol-3-phosphate acyltransferase 1, mitochondrial (GPAM, Q9HCL2); Glycerol-3-phosphate dehydrogenase [NAD(+)], cytoplasmic (GPD1, P21695); Phosphatidylglycerophosphatase and protein-tyrosine phosphatase 1 (PTPMT1, Q8WUK0); 1-acyl-sn-glycerol-3-phosphate acyltransferase epsilon (AGPAT5, Q9NUQ2)

Metabolites
Anteisoheneicosanoyl-CoA; CDP-DG(i-13:0/a-21:0); CDP-DG(i-22:0/i-14:0); CL(i-13:0/a-21:0/i-22:0/i-14:0); Coenzyme A; Cytidine monophosphate; Cytidine triphosphate; Dihydroxyacetone phosphate; Glycerol 3-phosphate; Hydrogen Ion; Isotridecanoyl-CoA; LPA(i-13:0/0:0); NAD; NADH; PA(i-13:0/a-21:0); PG(i-13:0/a-21:0); PGP(i-13:0/a-21:0); Phosphate; Pyrophosphate; Water

References
PMID 16678169, PMID 21173190, PMID 22409430, PMID 18238778, PMID 16460752, PMID 24549054, PMID 7772607, PMID 14702039, PMID 17974005